Streptomycin biosynthesis in Enterococcus faecalis V583
Subsystem of 226185.9 (emmamglass/PATHGENN), a genome-scale metabolic model of Enterococcus faecalis V583. It holds 6 reactions and 17 genes.
The model file names no subsystems; reactions are grouped by the subsystem or pathway that their identifiers have in BiGG, VMH, KEGG or MetaCyc, so a group may be only a fragment of its pathway.
The model names genes by KEGG entries, such as efa:EF2461. These are probably homologs, not this organism's own genes.

reaction | equation | compartment | EC | gene rule | PMID
rxn28001_c: Myo-Inositol-1(Or 4)-Monophosphatase | Inositol 3-phosphate + H2O => Phosphate + L-Inositol | cytosol | 3.1.3.25 | efa:EF2461 or eat:EAT1b_2794 | -
rxn34232_c: Hexokinase | ATP + D-Glucose <=> ADP + H+ + D-glucose-6-phosphate | cytosol | 2.7.1.1, 2.7.1.2 | ljo:LJ_0195 or tsh:Tsac_1630 or myl:C3E77_01360 or pts:CUJ90_03820 or aon:DEH84_11885 or rgu:A4W93_04245 or bub:BW23_781 or efa:EF2788 or ptx:ABW99_20025 or masw:AM586_23275 | -
rxn33715_c: Dttp:Alpha-D-Glucose-1-Phosphate Thymidylyltransferase | TTP + Glucose-1-phosphate <=> PPi + dTDPglucose | cytosol | 2.7.7.24 | efa:EF2194 or xyl:ET495_09035 | -
rxn33182_c: Dtdp-Glucose 4,6-Dehydratase | dTDPglucose => H2O + dTDP-4-oxo-6-deoxy-D-glucose | cytosol | 4.2.1.46 | efa:EF2192 | -
rxn02000_c: dTDP-4-dehydro-6-deoxy-D-glucose 3,5-epimerase | dTDP-4-oxo-6-deoxy-D-glucose <=> dTDP-4-oxo-L-rhamnose | cytosol | 5.1.3.13 | efa:EF2193 | -
rxn32259_c: Dtdp-4-Dehydrorhamnose Reductase | dTDP-4-oxo-L-rhamnose + NADPH + H+ <=> dTDP-rhamnose + NADP | cytosol | 1.1.1.133 | efa:EF2191 | -